KBase model GCF_000724605.1: Pantothenate and CoA biosynthesis
Organism: Actinotignum schaalii
11 reactions and 9 genes.
The model file names no subsystems; reactions are grouped by the subsystem or pathway that their identifiers have in BiGG, VMH, KEGG or MetaCyc, so a group may be only a fragment of its pathway.

1. CoA:apo-[acyl-carrier-protein] pantetheinephosphotransferase (rxn06023_c0), EC 2.7.8.-, 2.7.8.7
   CoA + apo-ACP <-> Adenosine 3-5-bisphosphate + ACP  (cytosol)
   Genes: FB03_RS03270

2. ATP:pantothenate 4'-phosphotransferase (rxn12510_c0), EC 2.7.1.33
   ATP + PAN <-> ADP + H+ + 4-phosphopantothenate  (cytosol)
   Genes: coaA

3. (R)-4'-Phosphopantothenate:L-cysteine ligase (rxn09177_c0), EC 6.3.2.5
   CTP + L-Cysteine + 4-phosphopantothenate -> PPi + CMP + 2 H+ + (R)-4'-Phosphopantothenoyl-L-cysteine  (cytosol)
   Genes: coaBC

4. N-[(R)-4'-Phosphopantothenoyl]-L-cysteine carboxy-lyase (rxn02341_c0), EC 4.1.1.36
   H+ + (R)-4'-Phosphopantothenoyl-L-cysteine -> CO2 + Phosphopantetheine  (cytosol)
   Genes: coaBC

5. ATP:pantetheine-4'-phosphate adenylyltransferase (rxn02175_c0), EC 2.7.7.3
   ATP + Phosphopantetheine <-> PPi + Dephospho-CoA  (cytosol)
   Genes: coaD

6. ATP:dephospho-CoA 3'-phosphotransferase (rxn00100_c0), EC 2.7.1.24
   ATP + Dephospho-CoA -> ADP + CoA + H+  (cytosol)
   Genes: coaE

7. (R)-4'-Phosphopantothenate:L-cysteine ligase (rxn12512_c0), EC 6.3.2.5, 6.3.2.51
   ATP + L-Cysteine + 4-phosphopantothenate -> PPi + AMP + 2 H+ + (R)-4'-Phosphopantothenoyl-L-cysteine  (cytosol)
   Genes: coaBC

8. (R)-Pantoate:NADP+ 2-oxidoreductase (rxn01790_c0), EC 1.1.1.169
   NADP + Pantoate <-> NADPH + H+ + 2-Dehydropantoate  (cytosol)
   Genes: ilvC

9. 5,10-Methylenetetrahydrofolate:3-methyl-2-oxobutanoate hydroxymethyltransferase (rxn00912_c0), EC 2.1.2.11
   H2O + 3-Methyl-2-oxobutanoate + 5-10-Methylenetetrahydrofolate <-> Tetrahydrofolate + 2-Dehydropantoate  (cytosol)
   Genes: panB

10. 2,3-Dihydroxy-3-methylbutanoate:NADP+ oxidoreductase (isomerizing) (rxn02186_c0), EC 1.1.1.86
   NADPH + H+ + ALCTT <-> NADP + 2,3-Dihydroxy-isovalerate  (cytosol)
   Genes: ilvC

11. 2,3-Dihydroxy-3-methylbutanoate hydro-lyase (rxn00898_c0), EC 4.2.1.9
   2,3-Dihydroxy-isovalerate -> H2O + 3-Methyl-2-oxobutanoate  (cytosol)
   Genes: FB03_RS05475 and ilvD